KBase model GCF_000204135.1: Valine, leucine and isoleucine biosynthesis
Organism: Chlamydia pecorum E58
3 reactions and 1 gene.
The model file names no subsystems; reactions are grouped by the subsystem or pathway that their identifiers have in BiGG, VMH, KEGG or MetaCyc, so a group may be only a fragment of its pathway.

1. L-Isoleucine:NAD+ oxidoreductase(deaminating) (rxn01573_c0), EC 1.4.1.9
   H2O + NAD + L-Isoleucine ⇌ NADH + NH3 + H+ + 3MOP  (cytosol)
   Genes: G5S_RS00515
   KEGG R02196

2. acetyl-CoA:3-methyl-2-oxobutanoate C-acetyltransferase (thioester-hydrolysing, carboxymethyl-forming) (rxn00902_c0), EC 2.3.3.13, 4.1.3.12
   H2O + Acetyl-CoA + 3-Methyl-2-oxobutanoate → CoA + H+ + 2-Isopropylmalate  (cytosol)
   KEGG R01213

3. (R)-2,3-Dihydroxy-3-methylpentanoate hydro-lyase (rxn03437_c0), EC 4.2.1.9
   2,3-Dihydroxy-3-methylvalerate → H2O + 3MOP  (cytosol)
   KEGG R05070